One subsystem of AGORA2 Salmonella enterica subsp enterica serovar Agona str 69 H 06, a genome-scale metabolic model of Salmonella enterica subsp enterica serovar Agona str 69 H 06, version 2.01: 4 reactions and 8 genes.

- NAD+ + All-trans-Retinol ⇌ H+ + NADH + All-trans-Retinal in the cytosol. Retinol Dehydrogenase (All-Trans) (EC 1.1.1.1, 1.1.1.105), encoded by WP_000864936.1 or SA69_RS19240 or SA69_RS26805 or WP_000152567.1 or SA69_RS24830.
- All-trans-Retinol ⇌ 11-cis-retinol in the cytosol. Retinol Isomerase (11-Cis) (EC 5.2.1.7), encoded by WP_001216339.1.
- Palmitoyl-CoA (n-C16:0CoA) + 11-cis-retinol ⇌ 11-Cis-Retinyl-Palmitate + CoA in the cytosol. Long-Chain-Alcohol O-Fatty-Acyltransferase (EC 2.3.1.75, 2.3.1.76, 2.3.1.135), encoded by WP_000086692.1 or SA69_RS20615.
- Acyl coenzyme A + All-trans-Retinol ⇌ Retinyl Ester + CoA + H+ in the cytosol. Acyl-CoA:retinol O-acyltransferase, encoded by SA69_RS20615 or WP_000086692.1.

Subsystem: Vitamin A metabolism